Cardiolipin Biosynthesis CL(i-13:0/i-18:0/23:0/a-25:0) (SMP0462750)

Organism: Homo sapiens
Category: Metabolite Pathway / Metabolic

Summary
Cardiolipin (CL) is an important component of the inner mitochondrial membrane where it constitutes about 20% of the total lipid composition. It is essential for the optimal function of numerous enzymes that are involved in mitochondrial energy metabolism (Wikipedia). Cardiolipin biosynthesis occurs mainly in the mitochondria, but there also exists an alternative synthesis route for CDP-diacylglycerol that takes place in the endoplasmic reticulum. This second route may supplement this pathway. All membrane-localized enzymes are coloured dark green in the image. First, dihydroxyacetone phosphate (or glycerone phosphate) from glycolysis is used by the cytosolic enzyme glycerol-3-phosphate dehydrogenase [NAD(+)] to synthesize sn-glycerol 3-phosphate. Second, the mitochondrial outer membrane enzyme glycerol-3-phosphate acyltransferase esterifies an acyl-group to the sn-1 position of sn-glycerol 3-phosphate to form 1-acyl-sn-glycerol 3-phosphate (lysophosphatidic acid or LPA). Third, the enzyme 1-acyl-sn-glycerol-3-phosphate acyltransferase converts LPA into phosphatidic acid (PA or 1,2-diacyl-sn-glycerol 3-phosphate) by esterifying an acyl-group to the sn-2 position of the glycerol backbone. PA is then transferred to the inner mitochondrial membrane to continue cardiolipin synthesis. Fourth, magnesium-dependent phosphatidate cytidylyltransferase catalyzes the conversion of PA into CDP-diacylglycerol. Fifth, CDP-diacylglycerol--glycerol-3-phosphate 3-phosphatidyltransferase synthesizes phosphatidylglycerophosphate (PGP). Sixth, phosphatidylglycerophosphatase and protein-tyrosine phosphatase dephosphorylates PGP to form phosphatidylglycerol (PG). Last, cardiolipin synthase catalyzes the synthesis of cardiolipin by transferring a phosphatidyl group from a second CDP-diacylglycerol to PG. It requires a divalent metal cation cofactor.

References
PMID 16678169, PMID 21173190, PMID 22409430, PMID 18238778, PMID 16460752, PMID 24549054, PMID 7772607, PMID 14702039, PMID 17974005